ecoli_k12-draft (kshitijtandon/fisabio-gapseq-workshop): methylglyoxal degradation I
Organism: an organism or community that the file does not name
3 reactions and 3 genes.

reaction | equation | compartment | EC | gene rule | PMID
rxn01274_c0: (R)-S-Lactoylglutathione hydrolase | H2O + (R)-S-Lactoylglutathione => H+ + GSH + D-Lactate | cytosol | 3.1.2.6, 3.1.2.8 | NP_414748.1 or NP_415447.1 | -
rxn01834_c0: (R)-S-Lactoylglutathione methylglyoxal-lyase (isomerizing) | (R)-S-Lactoylglutathione <=> GSH + 2-Oxopropanal | cytosol | 4.4.1.5 | NP_416168.1 | -
rxn06584_c0: S-(2-Hydroxyacyl)glutathione hydrolase | H2O + S-(2-Hydroxyacyl)glutathione => GSH + 2-Hydroxy carboxylate | cytosol | 3.1.2.6, 3.1.2.8 | NP_414748.1 or NP_415447.1 | -

Genes: NP_414748.1, NP_415447.1, NP_416168.1